# One carbon pool by folate - Haemophilus influenzae CGSHiCZ412602
KEGG pathway hia00670
Organism: Haemophilus influenzae CGSHiCZ412602 (Prokaryotes > Bacteria > other Gammaproteobacteria > Haemophilus)
Projected from a reference pathway through KEGG orthologs, so not all of it need apply to this organism.
Class: Metabolism > Metabolism of cofactors and vitamins

[C1-unit interconversion, prokaryotes (module M00140, partly present)]
(1) Tetrahydrofolate <=> 5,10-Methylenetetrahydrofolate. 5,10-Methylenetetrahydrofolate + Glycine + H2O <=> Tetrahydrofolate + L-Serine (R00945, EC 2.1.2.1). Catalysed by glycine hydroxymethyltransferase: H733_1555.
(2) 5,10-Methylenetetrahydrofolate <=> 5,10-Methenyltetrahydrofolate. 5,10-Methylenetetrahydrofolate + NADP+ <=> 5,10-Methenyltetrahydrofolate + NADPH (R01220, EC 1.5.1.5). Catalysed by methylenetetrahydrofolate dehydrogenase (NADP+) / methenyltetrahydrofolate cyclohydrolase: H733_0491.
(3) 5,10-Methenyltetrahydrofolate <=> 10-Formyltetrahydrofolate. 5,10-Methenyltetrahydrofolate + H2O <=> 10-Formyltetrahydrofolate + H+ (R01655, EC 3.5.4.9). Catalysed by methylenetetrahydrofolate dehydrogenase (NADP+) / methenyltetrahydrofolate cyclohydrolase: H733_0491.
(4) 10-Formyltetrahydrofolate <=> Tetrahydrofolate. Reaction R00943. No gene is listed for this step.

[Further reactions]
  5,10-Methylenetetrahydrofolate <=> Dihydrofolate. dUMP + 5,10-Methylenetetrahydrofolate <=> Dihydrofolate + dTMP (R02101, EC 2.1.1.45). Catalysed by thymidylate synthase: H733_1539.
  Dihydrofolate <=> Tetrahydrofolate. Tetrahydrofolate + NAD+ <=> Dihydrofolate + NADH + H+ (R00936, EC 1.5.1.3). Catalysed by dihydrofolate reductase: H733_1544.
  Dihydrofolate <=> Tetrahydrofolate. Tetrahydrofolate + NADP+ <=> Dihydrofolate + NADPH + H+ (R00939, EC 1.5.1.3). Catalysed by dihydrofolate reductase: H733_1544.
  5,10-Methylenetetrahydrofolate => 5-Methyltetrahydrofolate. 5-Methyltetrahydrofolate + NAD+ <=> 5,10-Methylenetetrahydrofolate + NADH + H+ (R07168, EC 1.5.1.54). Catalysed by methylenetetrahydrofolate reductase (NADH): H733_0995.
  Folinic acid => 5,10-Methenyltetrahydrofolate. ATP + Folinic acid + H+ <=> ADP + Orthophosphate + 5,10-Methenyltetrahydrofolate (R02301, EC 6.3.3.2). Catalysed by 5-formyltetrahydrofolate cyclo-ligase: H733_1588.
  5,10-Methenyltetrahydrofolate => Tetrahydrofolate. 5'-Phosphoribosylglycinamide + 5,10-Methenyltetrahydrofolate + H2O <=> 5'-Phosphoribosyl-N-formylglycinamide + Tetrahydrofolate (R04326, EC 2.1.2.2). Catalysed by phosphoribosylglycinamide formyltransferase 1: H733_1016.
  10-Formyltetrahydrofolate => Tetrahydrofolate. 10-Formyltetrahydrofolate + H2O <=> Formate + Tetrahydrofolate (R00944, EC 3.5.1.10). Catalysed by formyltetrahydrofolate deformylase: H733_1177.
  10-Formyltetrahydrofolate => Tetrahydrofolate. L-Methionyl-tRNA + 10-Formyltetrahydrofolate <=> Tetrahydrofolate + N-Formylmethionyl-tRNA (R03940, EC 2.1.2.9). Catalysed by methionyl-tRNA formyltransferase: H733_0508.
  10-Formyltetrahydrofolate <=> Tetrahydrofolate. 10-Formyltetrahydrofolate + 5'-Phosphoribosylglycinamide <=> Tetrahydrofolate + 5'-Phosphoribosyl-N-formylglycinamide (R04325, EC 2.1.2.2). Catalysed by phosphoribosylglycinamide formyltransferase 1: H733_1016.
  10-Formyltetrahydrofolate <=> Tetrahydrofolate. 10-Formyltetrahydrofolate + 1-(5'-Phosphoribosyl)-5-amino-4-imidazolecarboxamide <=> Tetrahydrofolate + 1-(5'-Phosphoribosyl)-5-formamido-4-imidazolecarboxamide (R04560, EC 2.1.2.3). Catalysed by phosphoribosylaminoimidazolecarboxamide formyltransferase / IMP cyclohydrolase: H733_1557.
  Folate => Tetrahydrofolate. Tetrahydrofolate + 2 NAD+ <=> Folate + 2 NADH + 2 H+ (R00937, EC 1.5.1.3). Catalysed by dihydrofolate reductase: H733_1544.
  Folate => Tetrahydrofolate. Tetrahydrofolate + 2 NADP+ <=> Folate + 2 NADPH + 2 H+ (R00940, EC 1.5.1.3). Catalysed by dihydrofolate reductase: H733_1544.
  Folate <=> Dihydrofolate. Dihydrofolate + NAD+ <=> Folate + NADH + H+ (R02235, EC 1.5.1.3). Catalysed by dihydrofolate reductase: H733_1544.
  Folate <=> Dihydrofolate. Dihydrofolate + NADP+ <=> Folate + NADPH + H+ (R02236, EC 1.5.1.3). Catalysed by dihydrofolate reductase: H733_1544.

[Modules complete in this genome]
  Tetrahydrofolate biosynthesis, GTP => THF (M00126)
